One subsystem of AGORA 1.03 Collinsella aerofaciens ATCC 25986, a genome-scale metabolic model of Collinsella aerofaciens ATCC 25986: 6 reactions and 1 gene.

- chorismate + L-glutamine -> anthranilate + L-glutamate(1-) + proton + pyruvate in the cytosol. anthranilate synthase (EC 4.1.3.27), no gene assigned.
- anthranilate + 5-Phospho-alpha-D-ribose 1-diphosphate -> Diphosphate + N-(5-Phospho-D-ribosyl)anthranilate in the cytosol. anthranilate phosphoribosyltransferase (EC 2.4.2.18), no gene assigned.
- N-(5-Phospho-D-ribosyl)anthranilate <-> 1-(2-Carboxyphenylamino)-1-deoxy-D-ribulose 5-phosphate in the cytosol. phosphoribosylanthranilate isomerase (EC 5.3.1.24), no gene assigned.
- 1-(2-Carboxyphenylamino)-1-deoxy-D-ribulose 5-phosphate + proton -> C-(3-Indolyl)-glycerol 3-phosphate + carbon dioxide + Water in the cytosol. indole-3-glycerol-phosphate synthase (EC 4.1.1.48), no gene assigned.
- C-(3-Indolyl)-glycerol 3-phosphate + L-serine -> Glyceraldehyde 3-phosphate + Water + L-tryptophan in the cytosol. tryptophan synthase (indoleglycerol phosphate) (EC 4.2.1.20), no gene assigned.
- 2-Oxoglutarate + L-tryptophan <-> L-glutamate(1-) + Indolepyruvate in the cytosol. tryptophan transaminase (EC 2.6.1.27), encoded by 411903.6.peg.1728.

Subsystem: Tryptophan metabolism